Bacillus_subtilis_subsp._subtilis_str._168_SEED_model (yw595/SEED): Terpenoid backbone biosynthesis
Organism: Bacillus subtilis subsp. subtilis str. 168
11 reactions and 8 genes.
The model file names no subsystems; reactions are grouped by the subsystem or pathway that their identifiers have in BiGG, VMH, KEGG or MetaCyc, so a group may be only a fragment of its pathway.

reaction | equation | compartment | EC | gene rule | PMID
rxn03958: 1-Deoxy-D-xylulose-5-phosphate isomeroreductase | NADP + 2-C-methyl-D-erythritol4-phosphate <-> NADPH + H+ + 1-deoxy-D-xylulose5-phosphate | cytosol | 1.1.1.267 | peg.1658 | -
rxn08352: 1-hydroxy-2-methyl-2-(E)-butenyl 4-diphosphate reductase (dmpp) | NADH + H+ + 1-Hydroxy-2-methyl-2-butenyl 4-diphosphate -> H2O + NAD + DMAPP | cytosol | 1.17.1.2 | peg.2520 | -
rxn01213: Dimethylallyl-diphosphate:isopentenyl-diphosphate | Isopentenyldiphosphate + DMAPP -> PPi + Geranyldiphosphate | cytosol | 2.5.1.10 | peg.2432 | -
rxn01466: Geranyl-diphosphate:isopentenyl-diphosphate geranyltrans-transferase | Isopentenyldiphosphate + Geranyldiphosphate -> PPi + Farnesyldiphosphate | cytosol | 2.5.1.10 | peg.2432 | -
rxn01486: trans,trans-Farnesyl-diphosphate:isopentenyl-diphosphate | Isopentenyldiphosphate + Farnesyldiphosphate -> PPi + Geranylgeranyl diphosphate | cytosol | 2.5.1.29 | unknown gene | -
rxn00830: Isopentenyl-diphosphate delta3-delta2-isomerase | Isopentenyldiphosphate <-> DMAPP | cytosol | 5.3.3.2 | peg.2291 | -
rxn08756: 1-hydroxy-2-methyl-2-(E)-butenyl 4-diphosphate reductase (ipdp) | NADH + H+ + 1-Hydroxy-2-methyl-2-butenyl 4-diphosphate -> H2O + NAD + Isopentenyldiphosphate | cytosol | 1.17.1.2 | peg.2520 | -
rxn04308: di-trans,poly-cis-Decaprenyl-diphosphate:isopentenyl-diphosphate | 7 Isopentenyldiphosphate + trans,trans,cis-Geranylgeranyl diphosphate -> 7 PPi + Bactoprenyl diphosphate | cytosol | 2.5.1.31 | peg.1656 | -
rxn03907: CTP: 2-C-Methyl-D-erythritol 4-phosphate cytidylyltransferase | CTP + 2-C-methyl-D-erythritol4-phosphate <-> PPi + 4--cytidine5-diphospho-2-C-methyl-D-erythritol | cytosol | 2.7.7.60 | peg.90 | -
rxn03908: ATP: 4-(Cytidine 5'-diphospho)-2-C-methyl-D-erythritol | ATP + 4--cytidine5-diphospho-2-C-methyl-D-erythritol <-> ADP + 2-phospho-4--cytidine5-diphospho-2-C-methyl-D-erythritol | cytosol | 2.7.1.148 | peg.46 | -
rxn03910: 2-Phospho-4-(cytidine 5'-diphospho)-2-C-methyl-D-erythritol | 2-phospho-4--cytidine5-diphospho-2-C-methyl-D-erythritol <-> CMP + 2-C-methyl-D-erythritol2-4-cyclodiphosphate | cytosol | 4.6.1.12 | peg.91 | -

Genes: peg.46, peg.1658, peg.2432, peg.2520, peg.2291, peg.1656, peg.91, peg.90